Pathway: Metabolic pathways - Sphingobium phenoxybenzoativorans (part 1 of 8)
KEGG pathway spph01100
Organism: Sphingobium phenoxybenzoativorans (Prokaryotes > Bacteria > Alphaproteobacteria > Sphingobium)
Derived from the reference map by orthology, which does not show that the pathway is active here.
Only part of this genome's gene assignments is listed here.
Class: Pathway map

Fatty acid biosynthesis, elongation (module M00083, complete in this genome)
(1) Acetyl-[acyl-carrier protein] + Malonyl-[acyl-carrier protein] <=> Acetoacetyl-[acp]. Acetyl-[acyl-carrier protein] + Malonyl-[acyl-carrier protein] <=> Acetoacetyl-[acp] + CO2 + Acyl-carrier protein (R04355, EC 2.3.1.179). Catalysed by 3-oxoacyl-[acyl-carrier-protein] synthase II: fabF (KFK14_09030).
(2) Acetoacetyl-[acp] <=> (3R)-3-Hydroxybutanoyl-[acyl-carrier protein]. (3R)-3-Hydroxybutanoyl-[acyl-carrier protein] + NADP+ <=> Acetoacetyl-[acp] + NADPH + H+ (R04533, EC 1.1.1.100). Catalysed by 3-oxoacyl-[acyl-carrier protein] reductase: KFK14_04455, KFK14_04815, KFK14_04830, KFK14_06345, KFK14_08120, KFK14_08155, KFK14_08200, KFK14_08255, KFK14_08885, KFK14_08890, fabG (KFK14_09020), KFK14_18870.
(3) (3R)-3-Hydroxybutanoyl-[acyl-carrier protein] <=> But-2-enoyl-[acyl-carrier protein]. (3R)-3-Hydroxybutanoyl-[acyl-carrier protein] <=> But-2-enoyl-[acyl-carrier protein] + H2O (R04428, EC 4.2.1.59). Catalysed by 3-hydroxyacyl-[acyl-carrier-protein] dehydratase: fabZ (KFK14_13520).
(4) But-2-enoyl-[acyl-carrier protein] <=> Butyryl-[acp]. Butyryl-[acp] + NAD+ <=> But-2-enoyl-[acyl-carrier protein] + NADH + H+ (R04429, EC 1.3.1.9). Catalysed by enoyl-[acyl-carrier protein] reductase I: fabI (KFK14_17220); enoyl-[acyl-carrier protein] reductase II: KFK14_03125. Alternatively: Butyryl-[acp] + NADP+ <=> But-2-enoyl-[acyl-carrier protein] + NADPH + H+ (R04430, EC 1.3.1.10). Catalysed by enoyl-[acyl-carrier protein] reductase I: fabI.
(5) Butyryl-[acp] + Malonyl-[acyl-carrier protein] <=> 3-Oxohexanoyl-[acp]. Butyryl-[acp] + Malonyl-[acyl-carrier protein] <=> 3-Oxohexanoyl-[acp] + CO2 + Acyl-carrier protein (R04952, EC 2.3.1.179). Catalysed by 3-oxoacyl-[acyl-carrier-protein] synthase II: fabF.
(6) 3-Oxohexanoyl-[acp] <=> (3R)-3-Hydroxyhexanoyl-[acyl-carrier protein]. (3R)-3-Hydroxyhexanoyl-[acyl-carrier protein] + NADP+ <=> 3-Oxohexanoyl-[acp] + NADPH + H+ (R04953, EC 1.1.1.100). Catalysed by 3-oxoacyl-[acyl-carrier protein] reductase: KFK14_04455, KFK14_04815, KFK14_04830, KFK14_06345, KFK14_08120, KFK14_08155, KFK14_08200, KFK14_08255, KFK14_08885, KFK14_08890, fabG, KFK14_18870.
(7) (3R)-3-Hydroxyhexanoyl-[acyl-carrier protein] <=> trans-Hex-2-enoyl-[acp]. (3R)-3-Hydroxyhexanoyl-[acyl-carrier protein] <=> trans-Hex-2-enoyl-[acp] + H2O (R04954, EC 4.2.1.59). Catalysed by 3-hydroxyacyl-[acyl-carrier-protein] dehydratase: fabZ.
(8) trans-Hex-2-enoyl-[acp] <=> Hexanoyl-[acp]. Hexanoyl-[acp] + NAD+ <=> trans-Hex-2-enoyl-[acp] + NADH + H+ (R04955, EC 1.3.1.9). Catalysed by enoyl-[acyl-carrier protein] reductase I: fabI; enoyl-[acyl-carrier protein] reductase II: KFK14_03125. Alternatively: Hexanoyl-[acp] + NADP+ <=> trans-Hex-2-enoyl-[acp] + NADPH + H+ (R04956, EC 1.3.1.10). Catalysed by enoyl-[acyl-carrier protein] reductase I: fabI.
(9) Hexanoyl-[acp] + Malonyl-[acyl-carrier protein] <=> 3-Oxooctanoyl-[acp]. Hexanoyl-[acp] + Malonyl-[acyl-carrier protein] <=> 3-Oxooctanoyl-[acp] + CO2 + Acyl-carrier protein (R04957, EC 2.3.1.179). Catalysed by 3-oxoacyl-[acyl-carrier-protein] synthase II: fabF.
(10) 3-Oxooctanoyl-[acp] <=> (3R)-3-Hydroxyoctanoyl-[acyl-carrier protein]. (3R)-3-Hydroxyoctanoyl-[acyl-carrier protein] + NADP+ <=> 3-Oxooctanoyl-[acp] + NADPH + H+ (R04536, EC 1.1.1.100). Catalysed by 3-oxoacyl-[acyl-carrier protein] reductase: KFK14_04455, KFK14_04815, KFK14_04830, KFK14_06345, KFK14_08120, KFK14_08155, KFK14_08200, KFK14_08255, KFK14_08885, KFK14_08890, fabG, KFK14_18870.
(11) (3R)-3-Hydroxyoctanoyl-[acyl-carrier protein] <=> trans-Oct-2-enoyl-[acp]. (3R)-3-Hydroxyoctanoyl-[acyl-carrier protein] <=> trans-Oct-2-enoyl-[acp] + H2O (R04537, EC 4.2.1.59). Catalysed by 3-hydroxyacyl-[acyl-carrier-protein] dehydratase: fabZ.
(12) trans-Oct-2-enoyl-[acp] <=> Octanoyl-[acp]. Octanoyl-[acp] + NAD+ <=> trans-Oct-2-enoyl-[acp] + NADH + H+ (R04958, EC 1.3.1.9). Catalysed by enoyl-[acyl-carrier protein] reductase I: fabI; enoyl-[acyl-carrier protein] reductase II: KFK14_03125. Alternatively: Octanoyl-[acp] + NADP+ <=> trans-Oct-2-enoyl-[acp] + NADPH + H+ (R04959, EC 1.3.1.10). Catalysed by enoyl-[acyl-carrier protein] reductase I: fabI.
(13) Octanoyl-[acp] + Malonyl-[acyl-carrier protein] <=> 3-Oxodecanoyl-[acp]. Octanoyl-[acp] + Malonyl-[acyl-carrier protein] <=> 3-Oxodecanoyl-[acp] + CO2 + Acyl-carrier protein (R04960, EC 2.3.1.179). Catalysed by 3-oxoacyl-[acyl-carrier-protein] synthase II: fabF.
(14) 3-Oxodecanoyl-[acp] <=> (3R)-3-Hydroxydecanoyl-[acyl-carrier protein]. (3R)-3-Hydroxydecanoyl-[acyl-carrier protein] + NADP+ <=> 3-Oxodecanoyl-[acp] + NADPH (R04534, EC 1.1.1.100). Catalysed by 3-oxoacyl-[acyl-carrier protein] reductase: KFK14_04455, KFK14_04815, KFK14_04830, KFK14_06345, KFK14_08120, KFK14_08155, KFK14_08200, KFK14_08255, KFK14_08885, KFK14_08890, fabG, KFK14_18870.
(15) (3R)-3-Hydroxydecanoyl-[acyl-carrier protein] <=> trans-Dec-2-enoyl-[acp]. (3R)-3-Hydroxydecanoyl-[acyl-carrier protein] <=> trans-Dec-2-enoyl-[acp] + H2O (R04535, EC 4.2.1.59). Catalysed by 3-hydroxyacyl-[acyl-carrier-protein] dehydratase: fabZ.
(16) trans-Dec-2-enoyl-[acp] <=> Decanoyl-[acp]. Decanoyl-[acp] + NAD+ <=> trans-Dec-2-enoyl-[acp] + NADH + H+ (R04961, EC 1.3.1.9). Catalysed by enoyl-[acyl-carrier protein] reductase I: fabI; enoyl-[acyl-carrier protein] reductase II: KFK14_03125. Alternatively: Decanoyl-[acp] + NADP+ <=> trans-Dec-2-enoyl-[acp] + NADPH + H+ (R04962, EC 1.3.1.10). Catalysed by enoyl-[acyl-carrier protein] reductase I: fabI.
(17) Decanoyl-[acp] + Malonyl-[acyl-carrier protein] <=> 3-Oxododecanoyl-[acp]. Decanoyl-[acp] + Malonyl-[acyl-carrier protein] <=> 3-Oxododecanoyl-[acp] + CO2 + Acyl-carrier protein (R04963, EC 2.3.1.179). Catalysed by 3-oxoacyl-[acyl-carrier-protein] synthase II: fabF.
(18) 3-Oxododecanoyl-[acp] <=> (3R)-3-Hydroxydodecanoyl-[acyl-carrier protein]. (3R)-3-Hydroxydodecanoyl-[acyl-carrier protein] + NADP+ <=> 3-Oxododecanoyl-[acp] + NADPH + H+ (R04964, EC 1.1.1.100). Catalysed by 3-oxoacyl-[acyl-carrier protein] reductase: KFK14_04455, KFK14_04815, KFK14_04830, KFK14_06345, KFK14_08120, KFK14_08155, KFK14_08200, KFK14_08255, KFK14_08885, KFK14_08890, fabG, KFK14_18870.
(19) (3R)-3-Hydroxydodecanoyl-[acyl-carrier protein] <=> trans-Dodec-2-enoyl-[acp]. (3R)-3-Hydroxydodecanoyl-[acyl-carrier protein] <=> trans-Dodec-2-enoyl-[acp] + H2O (R04965, EC 4.2.1.59). Catalysed by 3-hydroxyacyl-[acyl-carrier-protein] dehydratase: fabZ.
(20) trans-Dodec-2-enoyl-[acp] <=> Dodecanoyl-[acyl-carrier protein]. Dodecanoyl-[acyl-carrier protein] + NAD+ <=> trans-Dodec-2-enoyl-[acp] + NADH + H+ (R04724, EC 1.3.1.9). Catalysed by enoyl-[acyl-carrier protein] reductase I: fabI; enoyl-[acyl-carrier protein] reductase II: KFK14_03125. Alternatively: Dodecanoyl-[acyl-carrier protein] + NADP+ <=> trans-Dodec-2-enoyl-[acp] + NADPH + H+ (R04725, EC 1.3.1.10). Catalysed by enoyl-[acyl-carrier protein] reductase I: fabI.
(21) Dodecanoyl-[acyl-carrier protein] + Malonyl-[acyl-carrier protein] <=> 3-Oxotetradecanoyl-[acp]. Dodecanoyl-[acyl-carrier protein] + Malonyl-[acyl-carrier protein] <=> 3-Oxotetradecanoyl-[acp] + CO2 + Acyl-carrier protein (R04726, EC 2.3.1.179). Catalysed by 3-oxoacyl-[acyl-carrier-protein] synthase II: fabF.
(22) 3-Oxotetradecanoyl-[acp] <=> (3R)-3-Hydroxytetradecanoyl-[acyl-carrier protein]. (3R)-3-Hydroxytetradecanoyl-[acyl-carrier protein] + NADP+ <=> 3-Oxotetradecanoyl-[acp] + NADPH + H+ (R04566, EC 1.1.1.100). Catalysed by 3-oxoacyl-[acyl-carrier protein] reductase: KFK14_04455, KFK14_04815, KFK14_04830, KFK14_06345, KFK14_08120, KFK14_08155, KFK14_08200, KFK14_08255, KFK14_08885, KFK14_08890, fabG, KFK14_18870.
(23) (3R)-3-Hydroxytetradecanoyl-[acyl-carrier protein] <=> trans-Tetradec-2-enoyl-[acp]. (3R)-3-Hydroxytetradecanoyl-[acyl-carrier protein] <=> trans-Tetradec-2-enoyl-[acp] + H2O (R04568, EC 4.2.1.59). Catalysed by 3-hydroxyacyl-[acyl-carrier-protein] dehydratase: fabZ.
(24) trans-Tetradec-2-enoyl-[acp] <=> Tetradecanoyl-[acp]. Tetradecanoyl-[acp] + NAD+ <=> trans-Tetradec-2-enoyl-[acp] + NADH + H+ (R04966, EC 1.3.1.9). Catalysed by enoyl-[acyl-carrier protein] reductase I: fabI; enoyl-[acyl-carrier protein] reductase II: KFK14_03125. Alternatively: Tetradecanoyl-[acp] + NADP+ <=> trans-Tetradec-2-enoyl-[acp] + NADPH + H+ (R04967, EC 1.3.1.10). Catalysed by enoyl-[acyl-carrier protein] reductase I: fabI.
(25) Tetradecanoyl-[acp] + Malonyl-[acyl-carrier protein] <=> 3-Oxohexadecanoyl-[acp]. Tetradecanoyl-[acp] + Malonyl-[acyl-carrier protein] <=> 3-Oxohexadecanoyl-[acp] + CO2 + Acyl-carrier protein (R04968, EC 2.3.1.179). Catalysed by 3-oxoacyl-[acyl-carrier-protein] synthase II: fabF.
(26) 3-Oxohexadecanoyl-[acp] <=> (3R)-3-Hydroxypalmitoyl-[acyl-carrier protein]. (3R)-3-Hydroxypalmitoyl-[acyl-carrier protein] + NADP+ <=> 3-Oxohexadecanoyl-[acp] + NADPH + H+ (R04543, EC 1.1.1.100). Catalysed by 3-oxoacyl-[acyl-carrier protein] reductase: KFK14_04455, KFK14_04815, KFK14_04830, KFK14_06345, KFK14_08120, KFK14_08155, KFK14_08200, KFK14_08255, KFK14_08885, KFK14_08890, fabG, KFK14_18870.
(27) (3R)-3-Hydroxypalmitoyl-[acyl-carrier protein] <=> trans-Hexadec-2-enoyl-[acp]. (3R)-3-Hydroxypalmitoyl-[acyl-carrier protein] <=> trans-Hexadec-2-enoyl-[acp] + H2O (R04544, EC 4.2.1.59). Catalysed by 3-hydroxyacyl-[acyl-carrier-protein] dehydratase: fabZ.
(28) trans-Hexadec-2-enoyl-[acp] <=> Hexadecanoyl-[acp]. Hexadecanoyl-[acp] + NAD+ <=> trans-Hexadec-2-enoyl-[acp] + NADH + H+ (R04969, EC 1.3.1.9). Catalysed by enoyl-[acyl-carrier protein] reductase I: fabI; enoyl-[acyl-carrier protein] reductase II: KFK14_03125. Alternatively: Hexadecanoyl-[acp] + NADP+ <=> trans-Hexadec-2-enoyl-[acp] + NADPH + H+ (R04970, EC 1.3.1.10). Catalysed by enoyl-[acyl-carrier protein] reductase I: fabI.

beta-Oxidation (module M00087, complete in this genome)
(1) Palmitoyl-CoA <=> trans-Hexadec-2-enoyl-CoA. Palmitoyl-CoA + FAD <=> trans-Hexadec-2-enoyl-CoA + FADH2 (R01279, EC 1.3.8.7). Catalysed by acyl-CoA dehydrogenase: KFK14_03555, KFK14_04565, KFK14_04850, KFK14_05305, KFK14_05390, KFK14_23020.
(2) trans-Hexadec-2-enoyl-CoA <=> (S)-3-Hydroxyhexadecanoyl-CoA. (S)-3-Hydroxyhexadecanoyl-CoA <=> trans-Hexadec-2-enoyl-CoA + H2O (R04738, EC 4.2.1.17). Catalysed by enoyl-CoA hydratase: KFK14_05635, KFK14_08350, KFK14_23795; 3-hydroxyacyl-CoA dehydrogenase / enoyl-CoA hydratase / 3-hydroxybutyryl-CoA epimerase: KFK14_16130.
(3) (S)-3-Hydroxyhexadecanoyl-CoA <=> 3-Oxopalmitoyl-CoA. (S)-3-Hydroxyhexadecanoyl-CoA + NAD+ <=> 3-Oxopalmitoyl-CoA + NADH + H+ (R04737, EC 1.1.1.35). Catalysed by 3-hydroxyacyl-CoA dehydrogenase / enoyl-CoA hydratase / 3-hydroxybutyryl-CoA epimerase: KFK14_16130.
(4) 3-Oxopalmitoyl-CoA <=> Tetradecanoyl-CoA + Acetyl-CoA. Tetradecanoyl-CoA + Acetyl-CoA <=> CoA + 3-Oxopalmitoyl-CoA (R03991, EC 2.3.1.16). Catalysed by acetyl-CoA acyltransferase: KFK14_05630, KFK14_10735.
(5) Tetradecanoyl-CoA <=> trans-Tetradec-2-enoyl-CoA. Tetradecanoyl-CoA + FAD <=> trans-Tetradec-2-enoyl-CoA + FADH2 (R03990, EC 1.3.8.7). Catalysed by acyl-CoA dehydrogenase: KFK14_03555, KFK14_04565, KFK14_04850, KFK14_05305, KFK14_05390, KFK14_23020.
(6) trans-Tetradec-2-enoyl-CoA <=> (S)-3-Hydroxytetradecanoyl-CoA. (S)-3-Hydroxytetradecanoyl-CoA <=> trans-Tetradec-2-enoyl-CoA + H2O (R04740, EC 4.2.1.17). Catalysed by enoyl-CoA hydratase: KFK14_05635, KFK14_08350, KFK14_23795; 3-hydroxyacyl-CoA dehydrogenase / enoyl-CoA hydratase / 3-hydroxybutyryl-CoA epimerase: KFK14_16130.
(7) (S)-3-Hydroxytetradecanoyl-CoA <=> 3-Oxotetradecanoyl-CoA. (S)-3-Hydroxytetradecanoyl-CoA + NAD+ <=> 3-Oxotetradecanoyl-CoA + NADH (R04739, EC 1.1.1.35). Catalysed by 3-hydroxyacyl-CoA dehydrogenase / enoyl-CoA hydratase / 3-hydroxybutyryl-CoA epimerase: KFK14_16130.
(8) 3-Oxotetradecanoyl-CoA <=> Lauroyl-CoA + Acetyl-CoA. Lauroyl-CoA + Acetyl-CoA <=> CoA + 3-Oxotetradecanoyl-CoA (R03858, EC 2.3.1.16). Catalysed by acetyl-CoA acyltransferase: KFK14_05630, KFK14_10735.
(9) Lauroyl-CoA <=> 2-trans-Dodecenoyl-CoA. Lauroyl-CoA + FAD <=> 2-trans-Dodecenoyl-CoA + FADH2 (R03857, EC 1.3.8.7). Catalysed by acyl-CoA dehydrogenase: KFK14_03555, KFK14_04565, KFK14_04850, KFK14_05305, KFK14_05390, KFK14_23020.
(10) 2-trans-Dodecenoyl-CoA <=> (S)-3-Hydroxydodecanoyl-CoA. (S)-3-Hydroxydodecanoyl-CoA <=> 2-trans-Dodecenoyl-CoA + H2O (R04170, EC 4.2.1.17). Catalysed by enoyl-CoA hydratase: KFK14_05635, KFK14_08350, KFK14_23795; 3-hydroxyacyl-CoA dehydrogenase / enoyl-CoA hydratase / 3-hydroxybutyryl-CoA epimerase: KFK14_16130.
(11) (S)-3-Hydroxydodecanoyl-CoA <=> 3-Oxododecanoyl-CoA. (S)-3-Hydroxydodecanoyl-CoA + NAD+ <=> 3-Oxododecanoyl-CoA + NADH + H+ (R04741, EC 1.1.1.35). Catalysed by 3-hydroxyacyl-CoA dehydrogenase / enoyl-CoA hydratase / 3-hydroxybutyryl-CoA epimerase: KFK14_16130.
(12) 3-Oxododecanoyl-CoA <=> Decanoyl-CoA + Acetyl-CoA. Decanoyl-CoA + Acetyl-CoA <=> CoA + 3-Oxododecanoyl-CoA (R04742, EC 2.3.1.16). Catalysed by acetyl-CoA acyltransferase: KFK14_05630, KFK14_10735.
(13) Decanoyl-CoA <=> trans-Dec-2-enoyl-CoA. Decanoyl-CoA + FAD <=> trans-Dec-2-enoyl-CoA + FADH2 (R04754, EC 1.3.8.7). Catalysed by acyl-CoA dehydrogenase: KFK14_03555, KFK14_04565, KFK14_04850, KFK14_05305, KFK14_05390, KFK14_23020.
(14) trans-Dec-2-enoyl-CoA <=> (S)-Hydroxydecanoyl-CoA. (S)-Hydroxydecanoyl-CoA <=> trans-Dec-2-enoyl-CoA + H2O (R04744, EC 4.2.1.17). Catalysed by enoyl-CoA hydratase: KFK14_05635, KFK14_08350, KFK14_23795; 3-hydroxyacyl-CoA dehydrogenase / enoyl-CoA hydratase / 3-hydroxybutyryl-CoA epimerase: KFK14_16130.
(15) (S)-Hydroxydecanoyl-CoA <=> 3-Oxodecanoyl-CoA. Reaction R04743.
(16) 3-Oxodecanoyl-CoA <=> Octanoyl-CoA + Acetyl-CoA. Octanoyl-CoA + Acetyl-CoA <=> CoA + 3-Oxodecanoyl-CoA (R03778, EC 2.3.1.16). Catalysed by acetyl-CoA acyltransferase: KFK14_05630, KFK14_10735.
(17) Octanoyl-CoA <=> trans-Oct-2-enoyl-CoA. Octanoyl-CoA + FAD <=> trans-Oct-2-enoyl-CoA + FADH2 (R03777, EC 1.3.8.7). Catalysed by acyl-CoA dehydrogenase: KFK14_03555, KFK14_04565, KFK14_04850, KFK14_05305, KFK14_05390, KFK14_23020.
(18) trans-Oct-2-enoyl-CoA <=> (S)-3-Hydroxyoctanoyl-CoA. (S)-3-Hydroxyoctanoyl-CoA <=> trans-Oct-2-enoyl-CoA + H2O (R04746, EC 4.2.1.17). Catalysed by enoyl-CoA hydratase: KFK14_05635, KFK14_08350, KFK14_23795; 3-hydroxyacyl-CoA dehydrogenase / enoyl-CoA hydratase / 3-hydroxybutyryl-CoA epimerase: KFK14_16130.
(19) (S)-3-Hydroxyoctanoyl-CoA <=> 3-Oxooctanoyl-CoA. (S)-3-Hydroxyoctanoyl-CoA + NAD+ <=> 3-Oxooctanoyl-CoA + NADH + H+ (R04745, EC 1.1.1.35). Catalysed by 3-hydroxyacyl-CoA dehydrogenase / enoyl-CoA hydratase / 3-hydroxybutyryl-CoA epimerase: KFK14_16130.
(20) 3-Oxooctanoyl-CoA <=> Hexanoyl-CoA + Acetyl-CoA. Hexanoyl-CoA + Acetyl-CoA <=> CoA + 3-Oxooctanoyl-CoA (R04747, EC 2.3.1.16). Catalysed by acetyl-CoA acyltransferase: KFK14_05630, KFK14_10735.
(21) Hexanoyl-CoA <=> trans-Hex-2-enoyl-CoA. Hexanoyl-CoA + FAD <=> trans-Hex-2-enoyl-CoA + FADH2 (R04751, EC 1.3.8.1, 1.3.8.7). Catalysed by butyryl-CoA dehydrogenase: KFK14_08225; acyl-CoA dehydrogenase: KFK14_03555, KFK14_04565, KFK14_04850, KFK14_05305, KFK14_05390, KFK14_23020.
(22) trans-Hex-2-enoyl-CoA <=> (S)-Hydroxyhexanoyl-CoA. (S)-Hydroxyhexanoyl-CoA <=> trans-Hex-2-enoyl-CoA + H2O (R04749, EC 4.2.1.17). Catalysed by enoyl-CoA hydratase: KFK14_05635, KFK14_08350, KFK14_23795; 3-hydroxyacyl-CoA dehydrogenase / enoyl-CoA hydratase / 3-hydroxybutyryl-CoA epimerase: KFK14_16130.
(23) (S)-Hydroxyhexanoyl-CoA <=> 3-Oxohexanoyl-CoA. (S)-Hydroxyhexanoyl-CoA + NAD+ <=> 3-Oxohexanoyl-CoA + NADH + H+ (R04748, EC 1.1.1.35). Catalysed by 3-hydroxyacyl-CoA dehydrogenase / enoyl-CoA hydratase / 3-hydroxybutyryl-CoA epimerase: KFK14_16130.
(24) 3-Oxohexanoyl-CoA <=> Butanoyl-CoA + Acetyl-CoA. Acetyl-CoA + Butanoyl-CoA <=> CoA + 3-Oxohexanoyl-CoA (R01177, EC 2.3.1.16, 2.3.1.9). Catalysed by acetyl-CoA C-acetyltransferase: KFK14_03540, KFK14_04740, KFK14_04795, KFK14_05405, KFK14_05630, KFK14_07610, KFK14_10735, KFK14_11000, KFK14_12290, KFK14_16125, bktB (KFK14_17995), bktB (KFK14_20860), KFK14_21520, KFK14_22190, KFK14_23105, KFK14_23120.
(25) Butanoyl-CoA <=> Crotonoyl-CoA. Butanoyl-CoA + FAD <=> FADH2 + Crotonoyl-CoA (R01175, EC 1.3.8.1, 1.3.8.7). Catalysed by butyryl-CoA dehydrogenase: KFK14_08225; acyl-CoA dehydrogenase: KFK14_03555, KFK14_04565, KFK14_04850, KFK14_05305, KFK14_05390, KFK14_23020.
(26) Crotonoyl-CoA <=> (S)-3-Hydroxybutanoyl-CoA. (S)-3-Hydroxybutanoyl-CoA <=> Crotonoyl-CoA + H2O (R03026, EC 4.2.1.150, 4.2.1.17). Catalysed by enoyl-CoA hydratase: KFK14_05635, KFK14_08350, KFK14_23795; short-chain-enoyl-CoA hydratase: KFK14_22920; 3-hydroxyacyl-CoA dehydrogenase / enoyl-CoA hydratase / 3-hydroxybutyryl-CoA epimerase: KFK14_16130.
(27) (S)-3-Hydroxybutanoyl-CoA <=> Acetoacetyl-CoA. (S)-3-Hydroxybutanoyl-CoA + NAD+ <=> Acetoacetyl-CoA + NADH + H+ (R01975, EC 1.1.1.35). Catalysed by 3-hydroxyacyl-CoA dehydrogenase / enoyl-CoA hydratase / 3-hydroxybutyryl-CoA epimerase: KFK14_16130.
(28) Acetoacetyl-CoA <=> Acetyl-CoA. 2 Acetyl-CoA <=> CoA + Acetoacetyl-CoA (R00238, EC 2.3.1.16, 2.3.1.9). Catalysed by acetyl-CoA C-acetyltransferase: KFK14_03540, KFK14_04740, KFK14_04795, KFK14_05405, KFK14_05630, KFK14_07610, KFK14_10735, KFK14_11000, KFK14_12290, KFK14_16125, bktB, KFK14_21520, KFK14_22190, KFK14_23105, KFK14_23120.

Citrate cycle (TCA cycle, Krebs cycle) (module M00009, complete in this genome)
(1) Acetyl-CoA + Oxaloacetate <=> Citrate. Citrate + CoA <=> Acetyl-CoA + H2O + Oxaloacetate (R00351, EC 2.3.3.1). Catalysed by citrate synthase: KFK14_00515, KFK14_12420.
(2) Citrate <=> Isocitrate. Citrate <=> cis-Aconitate + H2O (R01325, EC 4.2.1.3). Catalysed by aconitate hydratase 2 / 2-methylisocitrate dehydratase: KFK14_17525; aconitate hydratase A / 2-methylisocitrate dehydratase: acnA (KFK14_18755). Then: Isocitrate <=> cis-Aconitate + H2O (R01900, EC 4.2.1.3). Catalysed by aconitate hydratase 2 / 2-methylisocitrate dehydratase: KFK14_17525; aconitate hydratase A / 2-methylisocitrate dehydratase: acnA. Alternatively: Citrate <=> Isocitrate (R01324, EC 4.2.1.3). Catalysed by aconitate hydratase 2 / 2-methylisocitrate dehydratase: KFK14_17525; aconitate hydratase A / 2-methylisocitrate dehydratase: acnA.
(3) Isocitrate <=> 2-Oxoglutarate. Isocitrate + NADP+ <=> Oxalosuccinate + NADPH + H+ (R01899, EC 1.1.1.42). Catalysed by isocitrate dehydrogenase: KFK14_13595. Then: Oxalosuccinate <=> 2-Oxoglutarate + CO2 (R00268, EC 1.1.1.42). Catalysed by isocitrate dehydrogenase: KFK14_13595. Alternatively: Isocitrate + NADP+ <=> 2-Oxoglutarate + CO2 + NADPH + H+ (R00267, EC 1.1.1.42). Catalysed by isocitrate dehydrogenase: KFK14_13595.
(4) 2-Oxoglutarate + Enzyme N6-(lipoyl)lysine => [Dihydrolipoyllysine-residue succinyltransferase] S-succinyldihydrolipoyllysine. 2-Oxoglutarate + Thiamin diphosphate <=> 3-Carboxy-1-hydroxypropyl-ThPP + CO2 (R00621, EC 1.2.4.2). Catalysed by 2-oxoglutarate dehydrogenase E1 component: KFK14_01855. Then: 3-Carboxy-1-hydroxypropyl-ThPP + Enzyme N6-(lipoyl)lysine <=> [Dihydrolipoyllysine-residue succinyltransferase] S-succinyldihydrolipoyllysine + Thiamin diphosphate (R03316, EC 1.2.4.2). Catalysed by 2-oxoglutarate dehydrogenase E1 component: KFK14_01855. Alternatively: 2-Oxoglutarate + Enzyme N6-(lipoyl)lysine <=> [Dihydrolipoyllysine-residue succinyltransferase] S-succinyldihydrolipoyllysine + CO2 (R01700, EC 1.2.4.2). Catalysed by 2-oxoglutarate dehydrogenase E1 component: KFK14_01855.
(5) [Dihydrolipoyllysine-residue succinyltransferase] S-succinyldihydrolipoyllysine => Succinyl-CoA + Enzyme N6-(dihydrolipoyl)lysine. Succinyl-CoA + Enzyme N6-(dihydrolipoyl)lysine <=> CoA + [Dihydrolipoyllysine-residue succinyltransferase] S-succinyldihydrolipoyllysine (R02570, EC 2.3.1.61). Catalysed by 2-oxoglutarate dehydrogenase E2 component (dihydrolipoamide succinyltransferase): odhB (KFK14_01860).
(6) Enzyme N6-(dihydrolipoyl)lysine <=> Enzyme N6-(lipoyl)lysine. Enzyme N6-(dihydrolipoyl)lysine + NAD+ <=> Enzyme N6-(lipoyl)lysine + NADH + H+ (R07618, EC 1.8.1.4). Catalysed by dihydrolipoyl dehydrogenase: lpdA (KFK14_01865), lpdA (KFK14_07190), lpdA (KFK14_12240).
Alternative to steps 4-5: 2-Oxoglutarate <=> Succinyl-CoA. 2 Reduced ferredoxin + Succinyl-CoA + CO2 + 2 H+ <=> 2 Oxidized ferredoxin + 2-Oxoglutarate + CoA (R01197, EC 1.2.7.11, 1.2.7.3). Catalysed by 2-oxoglutarate/2-oxoacid ferredoxin oxidoreductase subunit alpha: KFK14_08405; 2-oxoglutarate/2-oxoacid ferredoxin oxidoreductase subunit beta: KFK14_08410.
(7) Succinyl-CoA <=> Succinate. ATP + Succinate + CoA <=> ADP + Orthophosphate + Succinyl-CoA (R00405, EC 6.2.1.5). Catalysed by succinyl-CoA synthetase alpha subunit: sucD (KFK14_01850); succinyl-CoA synthetase beta subunit: sucC (KFK14_20275).
(8) Succinate <=> Fumarate. Quinone + Succinate <=> Hydroquinone + Fumarate (R02164, EC 1.3.5.1). Catalysed by succinate dehydrogenase flavoprotein subunit: KFK14_06365; succinate dehydrogenase iron-sulfur subunit: KFK14_01815; succinate dehydrogenase cytochrome b subunit: sdhC (KFK14_06355); succinate dehydrogenase membrane anchor subunit: sdhD (KFK14_06360).
(9) Fumarate <=> (S)-Malate. (S)-Malate <=> Fumarate + H2O (R01082, EC 4.2.1.2). Catalysed by fumarate hydratase, class I: KFK14_17865; fumarate hydratase, class II: fumC (KFK14_02400).
(10) (S)-Malate <=> Oxaloacetate. (S)-Malate + NAD+ <=> Oxaloacetate + NADH + H+ (R00342, EC 1.1.1.37). Catalysed by malate dehydrogenase: mdh (KFK14_01845).

Tetrahydrofolate biosynthesis, GTP => THF (module M00126, complete in this genome)
(1) GTP <=> Formamidopyrimidine nucleoside triphosphate. GTP + H2O <=> Formamidopyrimidine nucleoside triphosphate (R00428, EC 3.5.4.16). Catalysed by GTP cyclohydrolase IA: folE (KFK14_16115).
(2) Formamidopyrimidine nucleoside triphosphate <=> 2,5-Diaminopyrimidine nucleoside triphosphate. Formamidopyrimidine nucleoside triphosphate + H2O <=> 2,5-Diaminopyrimidine nucleoside triphosphate + Formate (R05046, EC 3.5.4.16). Catalysed by GTP cyclohydrolase IA: folE.
(3) 2,5-Diaminopyrimidine nucleoside triphosphate <=> 2,5-Diamino-6-(5'-triphosphoryl-3',4'-trihydroxy-2'-oxopentyl)-amino-4-oxopyrimidine (R05048, EC 3.5.4.16). Catalysed by GTP cyclohydrolase IA: folE.
(4) 2,5-Diamino-6-(5'-triphosphoryl-3',4'-trihydroxy-2'-oxopentyl)-amino-4-oxopyrimidine <=> 7,8-Dihydroneopterin 3'-triphosphate. 7,8-Dihydroneopterin 3'-triphosphate + H2O <=> 2,5-Diamino-6-(5'-triphosphoryl-3',4'-trihydroxy-2'-oxopentyl)-amino-4-oxopyrimidine (R04639, EC 3.5.4.16). Catalysed by GTP cyclohydrolase IA: folE.
(5) 7,8-Dihydroneopterin 3'-triphosphate <=> Dihydroneopterin phosphate. Reaction R04638.
(6) Dihydroneopterin phosphate <=> 7,8-Dihydroneopterin. Reaction R04621.
Alternative to steps 5-6: 7,8-Dihydroneopterin 3'-triphosphate <=> 7,8-Dihydroneopterin. 7,8-Dihydroneopterin 3'-triphosphate + 3 H2O <=> 7,8-Dihydroneopterin + 3 Orthophosphate (R04620, EC 3.1.3.1). Catalysed by alkaline phosphatase D: KFK14_06335.
(7) 7,8-Dihydroneopterin <=> 6-(Hydroxymethyl)-7,8-dihydropterin. 7,8-Dihydroneopterin <=> Glycolaldehyde + 6-(Hydroxymethyl)-7,8-dihydropterin (R03504, EC 4.1.2.25). Catalysed by 7,8-dihydroneopterin aldolase/epimerase/oxygenase: KFK14_18290.
(8) 6-(Hydroxymethyl)-7,8-dihydropterin <=> 6-Hydroxymethyl-7,8-dihydropterin diphosphate. ATP + 6-(Hydroxymethyl)-7,8-dihydropterin <=> AMP + 6-Hydroxymethyl-7,8-dihydropterin diphosphate (R03503, EC 2.7.6.3). Catalysed by 2-amino-4-hydroxy-6-hydroxymethyldihydropteridine diphosphokinase: folK (KFK14_13370).
(9) From the product of step 7: 6-(Hydroxymethyl)-7,8-dihydropterin <=> Dihydropteroate. 6-(Hydroxymethyl)-7,8-dihydropterin + 4-Aminobenzoate <=> Dihydropteroate + H2O (R03066, EC 2.5.1.15). Catalysed by dihydropteroate synthase: folP (KFK14_04175).
(10) From the product of step 8: 6-Hydroxymethyl-7,8-dihydropterin diphosphate <=> Dihydropteroate. 6-Hydroxymethyl-7,8-dihydropterin diphosphate + 4-Aminobenzoate <=> Diphosphate + Dihydropteroate (R03067, EC 2.5.1.15). Catalysed by dihydropteroate synthase: folP.
(11) Dihydropteroate <=> Dihydrofolate. ATP + Dihydropteroate + L-Glutamate <=> ADP + Orthophosphate + Dihydrofolate (R02237, EC 6.3.2.12, 6.3.2.17). Catalysed by dihydrofolate synthase / folylpolyglutamate synthase: KFK14_11765.
(12) Dihydrofolate <=> Tetrahydrofolate. Tetrahydrofolate + NAD+ <=> Dihydrofolate + NADH + H+ (R00936, EC 1.5.1.3). Catalysed by dihydrofolate reductase: KFK14_06620. Alternatively: Tetrahydrofolate + NADP+ <=> Dihydrofolate + NADPH + H+ (R00939, EC 1.5.1.3). Catalysed by dihydrofolate reductase: KFK14_06620.

Valine/isoleucine biosynthesis, pyruvate => valine / 2-oxobutanoate => isoleucine (module M00019, complete in this genome)
(1) Pyruvate <=> (S)-2-Acetolactate. (S)-2-Acetolactate + CO2 <=> 2 Pyruvate (R00226, EC 2.2.1.6). Catalysed by acetolactate synthase I/II/III large subunit: KFK14_05975, KFK14_06005, KFK14_08530; acetolactate synthase I/III small subunit: ilvN (KFK14_08520).
(2) (S)-2-Acetolactate <=> 3-Hydroxy-3-methyl-2-oxobutanoic acid (R05071, EC 1.1.1.86). Catalysed by ketol-acid reductoisomerase: ilvC (KFK14_08515).
(3) 3-Hydroxy-3-methyl-2-oxobutanoic acid => (R)-2,3-Dihydroxy-3-methylbutanoate. (R)-2,3-Dihydroxy-3-methylbutanoate + NADP+ <=> 3-Hydroxy-3-methyl-2-oxobutanoic acid + NADPH + H+ (R04440, EC 1.1.1.86). Catalysed by ketol-acid reductoisomerase: ilvC.
Alternative to steps 2-3: (S)-2-Acetolactate => (R)-2,3-Dihydroxy-3-methylbutanoate. (R)-2,3-Dihydroxy-3-methylbutanoate + NADP+ <=> (S)-2-Acetolactate + NADPH + H+ (R04439, EC 1.1.1.86). Catalysed by ketol-acid reductoisomerase: ilvC.
(4) (R)-2,3-Dihydroxy-3-methylbutanoate <=> 3-Methyl-2-oxobutanoic acid. (R)-2,3-Dihydroxy-3-methylbutanoate <=> 3-Methyl-2-oxobutanoic acid + H2O (R04441, EC 4.2.1.9). Catalysed by dihydroxy-acid dehydratase: ilvD (KFK14_14500).
(5) 3-Methyl-2-oxobutanoic acid <=> L-Valine. L-Valine + 2-Oxoglutarate <=> 3-Methyl-2-oxobutanoic acid + L-Glutamate (R01214, EC 2.6.1.42). Catalysed by branched-chain amino acid aminotransferase: KFK14_04325.
(6) New starting compound: 2-Oxobutanoate <=> (S)-2-Aceto-2-hydroxybutanoate. Pyruvate + 2-Oxobutanoate <=> (S)-2-Aceto-2-hydroxybutanoate + CO2 (R08648, EC 2.2.1.6). Catalysed by acetolactate synthase I/II/III large subunit: KFK14_05975, KFK14_06005, KFK14_08530; acetolactate synthase I/III small subunit: ilvN.
(7) (S)-2-Aceto-2-hydroxybutanoate <=> (R)-3-Hydroxy-3-methyl-2-oxopentanoate (R05069, EC 1.1.1.86). Catalysed by ketol-acid reductoisomerase: ilvC.
(8) (R)-3-Hydroxy-3-methyl-2-oxopentanoate => (R)-2,3-Dihydroxy-3-methylpentanoate. (R)-2,3-Dihydroxy-3-methylpentanoate + NADP+ <=> (R)-3-Hydroxy-3-methyl-2-oxopentanoate + NADPH + H+ (R05068, EC 1.1.1.86). Catalysed by ketol-acid reductoisomerase: ilvC.
(9) (R)-2,3-Dihydroxy-3-methylpentanoate <=> (S)-3-Methyl-2-oxopentanoic acid. (R)-2,3-Dihydroxy-3-methylpentanoate <=> (S)-3-Methyl-2-oxopentanoic acid + H2O (R05070, EC 4.2.1.9). Catalysed by dihydroxy-acid dehydratase: ilvD.
(10) (S)-3-Methyl-2-oxopentanoic acid <=> L-Isoleucine. L-Isoleucine + 2-Oxoglutarate <=> (S)-3-Methyl-2-oxopentanoic acid + L-Glutamate (R02199, EC 2.6.1.42). Catalysed by branched-chain amino acid aminotransferase: KFK14_04325.

De novo purine biosynthesis, PRPP + glutamine => IMP (module M00048, complete in this genome)
(1) 5-Phospho-alpha-D-ribose 1-diphosphate + L-Glutamine <=> 5-Phosphoribosylamine. 5-Phosphoribosylamine + Diphosphate + L-Glutamate <=> L-Glutamine + 5-Phospho-alpha-D-ribose 1-diphosphate + H2O (R01072, EC 2.4.2.14). Catalysed by amidophosphoribosyltransferase: KFK14_08430.
(2) 5-Phosphoribosylamine <=> 5'-Phosphoribosylglycinamide. ATP + 5-Phosphoribosylamine + Glycine <=> ADP + Orthophosphate + 5'-Phosphoribosylglycinamide (R04144, EC 6.3.4.13). Catalysed by phosphoribosylamine---glycine ligase: purD (KFK14_06465).
(3) 5'-Phosphoribosylglycinamide <=> 5'-Phosphoribosyl-N-formylglycinamide. 10-Formyltetrahydrofolate + 5'-Phosphoribosylglycinamide <=> Tetrahydrofolate + 5'-Phosphoribosyl-N-formylglycinamide (R04325, EC 2.1.2.2). Catalysed by phosphoribosylglycinamide formyltransferase 1: KFK14_08700.
(4) 5'-Phosphoribosyl-N-formylglycinamide <=> 2-(Formamido)-N1-(5'-phosphoribosyl)acetamidine. ATP + 5'-Phosphoribosyl-N-formylglycinamide + L-Glutamine + H2O <=> ADP + Orthophosphate + 2-(Formamido)-N1-(5'-phosphoribosyl)acetamidine + L-Glutamate (R04463, EC 6.3.5.3). Catalysed by phosphoribosylformylglycinamidine synthase subunit PurS: purS (KFK14_18395); phosphoribosylformylglycinamidine synthase subunit PurQ / glutaminase: purQ (KFK14_18400); phosphoribosylformylglycinamidine synthase subunit PurL: purL (KFK14_03905).
(5) 2-(Formamido)-N1-(5'-phosphoribosyl)acetamidine <=> Aminoimidazole ribotide. ATP + 2-(Formamido)-N1-(5'-phosphoribosyl)acetamidine <=> ADP + Orthophosphate + Aminoimidazole ribotide (R04208, EC 6.3.3.1). Catalysed by phosphoribosylformylglycinamidine cyclo-ligase: KFK14_08705.
(6) Aminoimidazole ribotide <=> 5-Carboxyamino-1-(5-phospho-D-ribosyl)imidazole. ATP + Aminoimidazole ribotide + HCO3- <=> ADP + Orthophosphate + 5-Carboxyamino-1-(5-phospho-D-ribosyl)imidazole (R07404, EC 6.3.4.18). Catalysed by 5-(carboxyamino)imidazole ribonucleotide synthase: KFK14_06615.
(7) 5-Carboxyamino-1-(5-phospho-D-ribosyl)imidazole <=> 1-(5-Phospho-D-ribosyl)-5-amino-4-imidazolecarboxylate (R07405, EC 5.4.99.18). Catalysed by 5-(carboxyamino)imidazole ribonucleotide mutase: purE (KFK14_06610).
(8) 1-(5-Phospho-D-ribosyl)-5-amino-4-imidazolecarboxylate <=> 1-(5'-Phosphoribosyl)-5-amino-4-(N-succinocarboxamide)-imidazole. ATP + 1-(5-Phospho-D-ribosyl)-5-amino-4-imidazolecarboxylate + L-Aspartate <=> ADP + Orthophosphate + 1-(5'-Phosphoribosyl)-5-amino-4-(N-succinocarboxamide)-imidazole (R04591, EC 6.3.2.6). Catalysed by phosphoribosylaminoimidazole-succinocarboxamide synthase: KFK14_18385.
(9) 1-(5'-Phosphoribosyl)-5-amino-4-(N-succinocarboxamide)-imidazole <=> 1-(5'-Phosphoribosyl)-5-amino-4-imidazolecarboxamide. 1-(5'-Phosphoribosyl)-5-amino-4-(N-succinocarboxamide)-imidazole <=> Fumarate + 1-(5'-Phosphoribosyl)-5-amino-4-imidazolecarboxamide (R04559, EC 4.3.2.2). Catalysed by adenylosuccinate lyase: KFK14_11805.
